One subsystem of Roseibacterium-elongatum (paromita98/RECONSTRUCTION-OF-GENOME-SCALE-METABOLIC-MODEL), a genome-scale metabolic model of Roseicyclus elongatus: 4 reactions and 2 genes.

1. ATP:L-aspartate 4-phosphotransferase, EC 2.7.2.4
   ATP + L-Aspartate <-> ADP + 4-Phospho-L-aspartate  (cytosol)
   Genes: NZ_CP004372_1_100145_101353
   KEGG R00480; MetaNetX MNXR96085

2. L-Aspartate-4-semialdehyde:NADP+ oxidoreductase (phosphorylating), EC 1.2.1.11
   Phosphate + NADP + L-Aspartate4-semialdehyde <-> H+ + NADPH + 4-Phospho-L-aspartate  (cytosol)
   Genes: NZ_CP004372_1_1212435_1211443
   KEGG R02291; MetaNetX MNXR96039

3. L-Homoserine:NAD+ oxidoreductase, EC 1.1.1.3
   H+ + NADH + L-Aspartate4-semialdehyde -> NAD + L-Homoserine  (cytosol)
   KEGG R01773; MetaNetX MNXR100735

4. L-Homoserine:NADP+ oxidoreductase, EC 1.1.1.3
   H+ + NADPH + L-Aspartate4-semialdehyde -> NADP + L-Homoserine  (cytosol)
   KEGG R01775; MetaNetX MNXR100734

Genes: NZ_CP004372_1_100145_101353, NZ_CP004372_1_1212435_1211443

Subsystem: L-homoserine biosynthesis